Cardiolipin Biosynthesis CL(i-12:0/i-12:0/14:0/a-21:0) (SMP0431001)

Organism: Mus musculus
Category: Metabolite Pathway / Metabolic

Summary
Cardiolipin (CL) is an important component of the inner mitochondrial membrane where it constitutes about 20% of the total lipid composition. It is essential for the optimal function of numerous enzymes that are involved in mitochondrial energy metabolism (Wikipedia). Cardiolipin biosynthesis occurs mainly in the mitochondria, but there also exists an alternative synthesis route for CDP-diacylglycerol that takes place in the endoplasmic reticulum. This second route may supplement this pathway. All membrane-localized enzymes are coloured dark green in the image. First, dihydroxyacetone phosphate (or glycerone phosphate) from glycolysis is used by the cytosolic enzyme glycerol-3-phosphate dehydrogenase [NAD(+)] to synthesize sn-glycerol 3-phosphate. Second, the mitochondrial outer membrane enzyme glycerol-3-phosphate acyltransferase esterifies an acyl-group to the sn-1 position of sn-glycerol 3-phosphate to form 1-acyl-sn-glycerol 3-phosphate (lysophosphatidic acid or LPA). Third, the enzyme 1-acyl-sn-glycerol-3-phosphate acyltransferase converts LPA into phosphatidic acid (PA or 1,2-diacyl-sn-glycerol 3-phosphate) by esterifying an acyl-group to the sn-2 position of the glycerol backbone. PA is then transferred to the inner mitochondrial membrane to continue cardiolipin synthesis. Fourth, magnesium-dependent phosphatidate cytidylyltransferase catalyzes the conversion of PA into CDP-diacylglycerol. Fifth, CDP-diacylglycerol--glycerol-3-phosphate 3-phosphatidyltransferase synthesizes phosphatidylglycerophosphate (PGP). Sixth, phosphatidylglycerophosphatase and protein-tyrosine phosphatase dephosphorylates PGP to form phosphatidylglycerol (PG). Last, cardiolipin synthase catalyzes the synthesis of cardiolipin by transferring a phosphatidyl group from a second CDP-diacylglycerol to PG. It requires a divalent metal cation cofactor.

Reactions among these elements
1. Dihydroxyacetone phosphate + NADH => Glycerol 3-phosphate + NAD; catalyst: Glycerol-3-phosphate dehydrogenase [NAD(+)], cytoplasmic (Gpd1)
2. Isododecanoyl-CoA + Glycerol 3-phosphate => Coenzyme A + LysoPA(i-12:0/0:0); catalyst: Glycerol-3-phosphate acyltransferase
3. LysoPA(i-12:0/0:0) + Isododecanoyl-CoA => PA(i-12:0/i-12:0) + Coenzyme A; catalyst: 1-Acyl-sn-glycerol-3-phosphate acyltransferase epsilon
4. Cytidine triphosphate + PA(i-12:0/i-12:0) => Pyrophosphate + CDP-DG(i-12:0/i-12:0); catalyst: Phosphatidate cytidylyltransferase 2
5. CDP-DG(i-12:0/i-12:0) + Glycerol 3-phosphate => PGP(i-12:0/i-12:0) + Cytidine monophosphate; catalyst: CDP-diacylglycerol--glycerol-3-phosphate 3-phosphatidyltransferase, mitochondrial

Proteins
Glycerol-3-phosphate dehydrogenase [NAD(+)], cytoplasmic (Gpd1, P13707); Glycerol-3-phosphate dehydrogenase [NAD(+)], cytoplasmic (Gpd1, Q5DTS5); 1-Acyl-sn-glycerol-3-phosphate acyltransferase epsilon (Agpat5, Q9D1E8); 1-acyl-sn-glycerol-3-phosphate acyltransferase epsilon (Agpat5, Q8CGN6); Phosphatidate cytidylyltransferase 2 (Cds2, Q99L43); Phosphatidate cytidylyltransferase 2 (Cds2, Q6NSU1); CDP-diacylglycerol--glycerol-3-phosphate 3-phosphatidyltransferase, mitochondrial (Pgs1, Q8BHF7); CDP-diacylglycerol--glycerol-3-phosphate 3-phosphatidyltransferase, mitochondrial (Pgs1, Q8R4R7); Phosphatidylglycerophosphatase and protein-tyrosine phosphatase 1 (Ptpmt1, Q66GT5); Phosphatidylglycerophosphatase and protein-tyrosine phosphatase 1 (Ptpmt1, Q9D622); Glycerol-3-phosphate acyltransferase; Cardiolipin synthase

Genes in the diagram
Gpam, Crls1

Metabolites
CDP-DG(i-12:0/i-12:0); Coenzyme A; Cytidine monophosphate; Cytidine triphosphate; Dihydroxyacetone phosphate; Glycerol 3-phosphate; Hydrogen Ion; Isododecanoyl-CoA; LysoPA(i-12:0/0:0); NAD; NADH; PA(i-12:0/i-12:0); PG(16:0/16:0); PGP(i-12:0/i-12:0); Phosphate; Pyrophosphate; Water

References
PMID 3027100, PMID 3755721, PMID 3015943, PMID 1721057, PMID 16682971, PMID 16141072